# Fatty acid metabolism - Fusarium graminearum
KEGG pathway fgr01212
Organism: Fusarium graminearum (Eukaryotes > Fungi > Ascomycetes > Sordariomycetes)
Genes are placed on KEGG's reference pathway by orthology. The organism may not use every step.
Class: Pathway map

[Fatty acid biosynthesis, elongation (module M00083, complete in this genome)]
Step 1: Acetyl-[acyl-carrier protein] + Malonyl-[acyl-carrier protein] => Acetoacetyl-[acp]. Acetyl-[acyl-carrier protein] + Malonyl-[acyl-carrier protein] <=> Acetoacetyl-[acp] + CO2 + Acyl-carrier protein (R04355, EC 2.3.1.179, 2.3.1.86). Catalysed by fatty acid synthase subunit alpha, fungi type: FGSG_00036, FGSG_05321; 3-oxoacyl-[acyl-carrier-protein] synthase II: FGSG_07226.
Step 2: Acetoacetyl-[acp] => (3R)-3-Hydroxybutanoyl-[acyl-carrier protein]. (3R)-3-Hydroxybutanoyl-[acyl-carrier protein] + NADP+ <=> Acetoacetyl-[acp] + NADPH + H+ (R04533, EC 1.1.1.100, 2.3.1.86). Catalysed by 3-oxoacyl-[acyl-carrier protein] reductase: FGSG_03438, FGSG_03838, FGSG_04045, FGSG_06029, FGSG_06455, FGSG_09169, FGSG_11198; fatty acid synthase subunit alpha, fungi type: FGSG_00036, FGSG_05321.
Step 3: (3R)-3-Hydroxybutanoyl-[acyl-carrier protein] => But-2-enoyl-[acyl-carrier protein]. (3R)-3-Hydroxybutanoyl-[acyl-carrier protein] <=> But-2-enoyl-[acyl-carrier protein] + H2O (R04428, EC 2.3.1.86). Catalysed by fatty acid synthase subunit beta, fungi type: FGSG_05322, FGSG_11656.
Step 4: But-2-enoyl-[acyl-carrier protein] => Butyryl-[acp]. Butyryl-[acp] + NADP+ <=> But-2-enoyl-[acyl-carrier protein] + NADPH + H+ (R04430, EC 2.3.1.86, 1.3.1.-). Catalysed by fatty acid synthase subunit beta, fungi type: FGSG_05322, FGSG_11656; mitochondrial enoyl-[acyl-carrier protein] reductase / trans-2-enoyl-CoA reductase: FGSG_08521.
Step 5: Butyryl-[acp] + Malonyl-[acyl-carrier protein] => 3-Oxohexanoyl-[acp]. Butyryl-[acp] + Malonyl-[acyl-carrier protein] <=> 3-Oxohexanoyl-[acp] + CO2 + Acyl-carrier protein (R04952, EC 2.3.1.179, 2.3.1.86). Catalysed by fatty acid synthase subunit alpha, fungi type: FGSG_00036, FGSG_05321; 3-oxoacyl-[acyl-carrier-protein] synthase II: FGSG_07226.
Step 6: 3-Oxohexanoyl-[acp] => (3R)-3-Hydroxyhexanoyl-[acyl-carrier protein]. (3R)-3-Hydroxyhexanoyl-[acyl-carrier protein] + NADP+ <=> 3-Oxohexanoyl-[acp] + NADPH + H+ (R04953, EC 1.1.1.100, 2.3.1.86). Catalysed by 3-oxoacyl-[acyl-carrier protein] reductase: FGSG_03438, FGSG_03838, FGSG_04045, FGSG_06029, FGSG_06455, FGSG_09169, FGSG_11198; fatty acid synthase subunit alpha, fungi type: FGSG_00036, FGSG_05321.
Step 7: (3R)-3-Hydroxyhexanoyl-[acyl-carrier protein] => trans-Hex-2-enoyl-[acp]. (3R)-3-Hydroxyhexanoyl-[acyl-carrier protein] <=> trans-Hex-2-enoyl-[acp] + H2O (R04954, EC 2.3.1.86). Catalysed by fatty acid synthase subunit beta, fungi type: FGSG_05322, FGSG_11656.
Step 8: trans-Hex-2-enoyl-[acp] => Hexanoyl-[acp]. Hexanoyl-[acp] + NADP+ <=> trans-Hex-2-enoyl-[acp] + NADPH + H+ (R04956, EC 2.3.1.86, 1.3.1.-). Catalysed by fatty acid synthase subunit beta, fungi type: FGSG_05322, FGSG_11656; mitochondrial enoyl-[acyl-carrier protein] reductase / trans-2-enoyl-CoA reductase: FGSG_08521.
Step 9: Hexanoyl-[acp] + Malonyl-[acyl-carrier protein] => 3-Oxooctanoyl-[acp]. Hexanoyl-[acp] + Malonyl-[acyl-carrier protein] <=> 3-Oxooctanoyl-[acp] + CO2 + Acyl-carrier protein (R04957, EC 2.3.1.179, 2.3.1.86). Catalysed by fatty acid synthase subunit alpha, fungi type: FGSG_00036, FGSG_05321; 3-oxoacyl-[acyl-carrier-protein] synthase II: FGSG_07226.
Step 10: 3-Oxooctanoyl-[acp] => (3R)-3-Hydroxyoctanoyl-[acyl-carrier protein]. (3R)-3-Hydroxyoctanoyl-[acyl-carrier protein] + NADP+ <=> 3-Oxooctanoyl-[acp] + NADPH + H+ (R04536, EC 1.1.1.100, 2.3.1.86). Catalysed by 3-oxoacyl-[acyl-carrier protein] reductase: FGSG_03438, FGSG_03838, FGSG_04045, FGSG_06029, FGSG_06455, FGSG_09169, FGSG_11198; fatty acid synthase subunit alpha, fungi type: FGSG_00036, FGSG_05321.
Step 11: (3R)-3-Hydroxyoctanoyl-[acyl-carrier protein] => trans-Oct-2-enoyl-[acp]. (3R)-3-Hydroxyoctanoyl-[acyl-carrier protein] <=> trans-Oct-2-enoyl-[acp] + H2O (R04537, EC 2.3.1.86). Catalysed by fatty acid synthase subunit beta, fungi type: FGSG_05322, FGSG_11656.
Step 12: trans-Oct-2-enoyl-[acp] => Octanoyl-[acp]. Octanoyl-[acp] + NADP+ <=> trans-Oct-2-enoyl-[acp] + NADPH + H+ (R04959, EC 2.3.1.86, 1.3.1.-). Catalysed by fatty acid synthase subunit beta, fungi type: FGSG_05322, FGSG_11656; mitochondrial enoyl-[acyl-carrier protein] reductase / trans-2-enoyl-CoA reductase: FGSG_08521.
Step 13: Octanoyl-[acp] + Malonyl-[acyl-carrier protein] => 3-Oxodecanoyl-[acp]. Octanoyl-[acp] + Malonyl-[acyl-carrier protein] <=> 3-Oxodecanoyl-[acp] + CO2 + Acyl-carrier protein (R04960, EC 2.3.1.179, 2.3.1.86). Catalysed by fatty acid synthase subunit alpha, fungi type: FGSG_00036, FGSG_05321; 3-oxoacyl-[acyl-carrier-protein] synthase II: FGSG_07226.
Step 14: 3-Oxodecanoyl-[acp] => (3R)-3-Hydroxydecanoyl-[acyl-carrier protein]. (3R)-3-Hydroxydecanoyl-[acyl-carrier protein] + NADP+ <=> 3-Oxodecanoyl-[acp] + NADPH (R04534, EC 1.1.1.100, 2.3.1.86). Catalysed by 3-oxoacyl-[acyl-carrier protein] reductase: FGSG_03438, FGSG_03838, FGSG_04045, FGSG_06029, FGSG_06455, FGSG_09169, FGSG_11198; fatty acid synthase subunit alpha, fungi type: FGSG_00036, FGSG_05321.
Step 15: (3R)-3-Hydroxydecanoyl-[acyl-carrier protein] => trans-Dec-2-enoyl-[acp]. (3R)-3-Hydroxydecanoyl-[acyl-carrier protein] <=> trans-Dec-2-enoyl-[acp] + H2O (R04535, EC 2.3.1.86). Catalysed by fatty acid synthase subunit beta, fungi type: FGSG_05322, FGSG_11656.
Step 16: trans-Dec-2-enoyl-[acp] => Decanoyl-[acp]. Decanoyl-[acp] + NADP+ <=> trans-Dec-2-enoyl-[acp] + NADPH + H+ (R04962, EC 2.3.1.86, 1.3.1.-). Catalysed by fatty acid synthase subunit beta, fungi type: FGSG_05322, FGSG_11656; mitochondrial enoyl-[acyl-carrier protein] reductase / trans-2-enoyl-CoA reductase: FGSG_08521.
Step 17: Decanoyl-[acp] + Malonyl-[acyl-carrier protein] => 3-Oxododecanoyl-[acp]. Decanoyl-[acp] + Malonyl-[acyl-carrier protein] <=> 3-Oxododecanoyl-[acp] + CO2 + Acyl-carrier protein (R04963, EC 2.3.1.179, 2.3.1.86). Catalysed by fatty acid synthase subunit alpha, fungi type: FGSG_00036, FGSG_05321; 3-oxoacyl-[acyl-carrier-protein] synthase II: FGSG_07226.
Step 18: 3-Oxododecanoyl-[acp] => (3R)-3-Hydroxydodecanoyl-[acyl-carrier protein]. (3R)-3-Hydroxydodecanoyl-[acyl-carrier protein] + NADP+ <=> 3-Oxododecanoyl-[acp] + NADPH + H+ (R04964, EC 1.1.1.100, 2.3.1.86). Catalysed by 3-oxoacyl-[acyl-carrier protein] reductase: FGSG_03438, FGSG_03838, FGSG_04045, FGSG_06029, FGSG_06455, FGSG_09169, FGSG_11198; fatty acid synthase subunit alpha, fungi type: FGSG_00036, FGSG_05321.
Step 19: (3R)-3-Hydroxydodecanoyl-[acyl-carrier protein] => trans-Dodec-2-enoyl-[acp]. (3R)-3-Hydroxydodecanoyl-[acyl-carrier protein] <=> trans-Dodec-2-enoyl-[acp] + H2O (R04965, EC 2.3.1.86). Catalysed by fatty acid synthase subunit beta, fungi type: FGSG_05322, FGSG_11656.
Step 20: trans-Dodec-2-enoyl-[acp] => Dodecanoyl-[acyl-carrier protein]. Dodecanoyl-[acyl-carrier protein] + NADP+ <=> trans-Dodec-2-enoyl-[acp] + NADPH + H+ (R04725, EC 2.3.1.86, 1.3.1.-). Catalysed by fatty acid synthase subunit beta, fungi type: FGSG_05322, FGSG_11656; mitochondrial enoyl-[acyl-carrier protein] reductase / trans-2-enoyl-CoA reductase: FGSG_08521.
Step 21: Dodecanoyl-[acyl-carrier protein] + Malonyl-[acyl-carrier protein] => 3-Oxotetradecanoyl-[acp]. Dodecanoyl-[acyl-carrier protein] + Malonyl-[acyl-carrier protein] <=> 3-Oxotetradecanoyl-[acp] + CO2 + Acyl-carrier protein (R04726, EC 2.3.1.179, 2.3.1.86). Catalysed by fatty acid synthase subunit alpha, fungi type: FGSG_00036, FGSG_05321; 3-oxoacyl-[acyl-carrier-protein] synthase II: FGSG_07226.
Step 22: 3-Oxotetradecanoyl-[acp] => (3R)-3-Hydroxytetradecanoyl-[acyl-carrier protein]. (3R)-3-Hydroxytetradecanoyl-[acyl-carrier protein] + NADP+ <=> 3-Oxotetradecanoyl-[acp] + NADPH + H+ (R04566, EC 1.1.1.100, 2.3.1.86). Catalysed by 3-oxoacyl-[acyl-carrier protein] reductase: FGSG_03438, FGSG_03838, FGSG_04045, FGSG_06029, FGSG_06455, FGSG_09169, FGSG_11198; fatty acid synthase subunit alpha, fungi type: FGSG_00036, FGSG_05321.
Step 23: (3R)-3-Hydroxytetradecanoyl-[acyl-carrier protein] => trans-Tetradec-2-enoyl-[acp]. (3R)-3-Hydroxytetradecanoyl-[acyl-carrier protein] <=> trans-Tetradec-2-enoyl-[acp] + H2O (R04568, EC 2.3.1.86). Catalysed by fatty acid synthase subunit beta, fungi type: FGSG_05322, FGSG_11656.
Step 24: trans-Tetradec-2-enoyl-[acp] => Tetradecanoyl-[acp]. Tetradecanoyl-[acp] + NADP+ <=> trans-Tetradec-2-enoyl-[acp] + NADPH + H+ (R04967, EC 2.3.1.86, 1.3.1.-). Catalysed by fatty acid synthase subunit beta, fungi type: FGSG_05322, FGSG_11656; mitochondrial enoyl-[acyl-carrier protein] reductase / trans-2-enoyl-CoA reductase: FGSG_08521.
Step 25: Tetradecanoyl-[acp] + Malonyl-[acyl-carrier protein] => 3-Oxohexadecanoyl-[acp]. Tetradecanoyl-[acp] + Malonyl-[acyl-carrier protein] <=> 3-Oxohexadecanoyl-[acp] + CO2 + Acyl-carrier protein (R04968, EC 2.3.1.179, 2.3.1.86). Catalysed by fatty acid synthase subunit alpha, fungi type: FGSG_00036, FGSG_05321; 3-oxoacyl-[acyl-carrier-protein] synthase II: FGSG_07226.
Step 26: 3-Oxohexadecanoyl-[acp] => (3R)-3-Hydroxypalmitoyl-[acyl-carrier protein]. (3R)-3-Hydroxypalmitoyl-[acyl-carrier protein] + NADP+ <=> 3-Oxohexadecanoyl-[acp] + NADPH + H+ (R04543, EC 1.1.1.100, 2.3.1.86). Catalysed by 3-oxoacyl-[acyl-carrier protein] reductase: FGSG_03438, FGSG_03838, FGSG_04045, FGSG_06029, FGSG_06455, FGSG_09169, FGSG_11198; fatty acid synthase subunit alpha, fungi type: FGSG_00036, FGSG_05321.
Step 27: (3R)-3-Hydroxypalmitoyl-[acyl-carrier protein] => trans-Hexadec-2-enoyl-[acp]. (3R)-3-Hydroxypalmitoyl-[acyl-carrier protein] <=> trans-Hexadec-2-enoyl-[acp] + H2O (R04544, EC 2.3.1.86). Catalysed by fatty acid synthase subunit beta, fungi type: FGSG_05322, FGSG_11656.
Step 28: trans-Hexadec-2-enoyl-[acp] => Hexadecanoyl-[acp]. Hexadecanoyl-[acp] + NADP+ <=> trans-Hexadec-2-enoyl-[acp] + NADPH + H+ (R04970, EC 2.3.1.86, 1.3.1.-). Catalysed by fatty acid synthase subunit beta, fungi type: FGSG_05322, FGSG_11656; mitochondrial enoyl-[acyl-carrier protein] reductase / trans-2-enoyl-CoA reductase: FGSG_08521.

[beta-Oxidation (module M00087, complete in this genome)]
Step 1: Palmitoyl-CoA => trans-Hexadec-2-enoyl-CoA. Palmitoyl-CoA + FAD <=> trans-Hexadec-2-enoyl-CoA + FADH2 (R01279, EC 1.3.3.6, 1.3.8.7). Catalysed by acyl-CoA oxidase: FGSG_02287; acyl-CoA dehydrogenase: FGSG_05140, FGSG_10950.
Step 2: trans-Hexadec-2-enoyl-CoA <=> (S)-3-Hydroxyhexadecanoyl-CoA. (S)-3-Hydroxyhexadecanoyl-CoA <=> trans-Hexadec-2-enoyl-CoA + H2O (R04738, EC 4.2.1.17). Catalysed by enoyl-CoA hydratase: FGSG_03244, FGSG_11295, FGSG_13111.
Step 3: (S)-3-Hydroxyhexadecanoyl-CoA <=> 3-Oxopalmitoyl-CoA. (S)-3-Hydroxyhexadecanoyl-CoA + NAD+ <=> 3-Oxopalmitoyl-CoA + NADH + H+ (R04737, EC 1.1.1.35). Catalysed by 3-hydroxyacyl-CoA dehydrogenase: FGSG_00090.
Step 4: 3-Oxopalmitoyl-CoA <=> Tetradecanoyl-CoA + Acetyl-CoA. Tetradecanoyl-CoA + Acetyl-CoA <=> CoA + 3-Oxopalmitoyl-CoA (R03991, EC 2.3.1.16). Catalysed by acetyl-CoA acyltransferase 1: FGSG_04243, FGSG_09503.
Step 5: Tetradecanoyl-CoA => trans-Tetradec-2-enoyl-CoA. Tetradecanoyl-CoA + FAD <=> trans-Tetradec-2-enoyl-CoA + FADH2 (R03990, EC 1.3.3.6, 1.3.8.7). Catalysed by acyl-CoA oxidase: FGSG_02287; acyl-CoA dehydrogenase: FGSG_05140, FGSG_10950.
Step 6: trans-Tetradec-2-enoyl-CoA <=> (S)-3-Hydroxytetradecanoyl-CoA. (S)-3-Hydroxytetradecanoyl-CoA <=> trans-Tetradec-2-enoyl-CoA + H2O (R04740, EC 4.2.1.17). Catalysed by enoyl-CoA hydratase: FGSG_03244, FGSG_11295, FGSG_13111.
Step 7: (S)-3-Hydroxytetradecanoyl-CoA <=> 3-Oxotetradecanoyl-CoA. (S)-3-Hydroxytetradecanoyl-CoA + NAD+ <=> 3-Oxotetradecanoyl-CoA + NADH (R04739, EC 1.1.1.35). Catalysed by 3-hydroxyacyl-CoA dehydrogenase: FGSG_00090.
Step 8: 3-Oxotetradecanoyl-CoA <=> Lauroyl-CoA + Acetyl-CoA. Lauroyl-CoA + Acetyl-CoA <=> CoA + 3-Oxotetradecanoyl-CoA (R03858, EC 2.3.1.16). Catalysed by acetyl-CoA acyltransferase 1: FGSG_04243, FGSG_09503.
Step 9: Lauroyl-CoA => 2-trans-Dodecenoyl-CoA. Lauroyl-CoA + FAD <=> 2-trans-Dodecenoyl-CoA + FADH2 (R03857, EC 1.3.3.6, 1.3.8.7). Catalysed by acyl-CoA oxidase: FGSG_02287; acyl-CoA dehydrogenase: FGSG_05140, FGSG_10950.
Step 10: 2-trans-Dodecenoyl-CoA <=> (S)-3-Hydroxydodecanoyl-CoA. (S)-3-Hydroxydodecanoyl-CoA <=> 2-trans-Dodecenoyl-CoA + H2O (R04170, EC 4.2.1.17). Catalysed by enoyl-CoA hydratase: FGSG_03244, FGSG_11295, FGSG_13111.
Step 11: (S)-3-Hydroxydodecanoyl-CoA <=> 3-Oxododecanoyl-CoA. (S)-3-Hydroxydodecanoyl-CoA + NAD+ <=> 3-Oxododecanoyl-CoA + NADH + H+ (R04741, EC 1.1.1.35). Catalysed by 3-hydroxyacyl-CoA dehydrogenase: FGSG_00090.
Step 12: 3-Oxododecanoyl-CoA <=> Decanoyl-CoA + Acetyl-CoA. Decanoyl-CoA + Acetyl-CoA <=> CoA + 3-Oxododecanoyl-CoA (R04742, EC 2.3.1.16). Catalysed by acetyl-CoA acyltransferase 1: FGSG_04243, FGSG_09503.
Step 13: Decanoyl-CoA => trans-Dec-2-enoyl-CoA. Decanoyl-CoA + FAD <=> trans-Dec-2-enoyl-CoA + FADH2 (R04754, EC 1.3.3.6, 1.3.8.7). Catalysed by acyl-CoA oxidase: FGSG_02287; acyl-CoA dehydrogenase: FGSG_05140, FGSG_10950.
Step 14: trans-Dec-2-enoyl-CoA <=> (S)-Hydroxydecanoyl-CoA. (S)-Hydroxydecanoyl-CoA <=> trans-Dec-2-enoyl-CoA + H2O (R04744, EC 4.2.1.17). Catalysed by enoyl-CoA hydratase: FGSG_03244, FGSG_11295, FGSG_13111.
Step 15: (S)-Hydroxydecanoyl-CoA <=> 3-Oxodecanoyl-CoA. (S)-Hydroxydecanoyl-CoA + NAD+ <=> 3-Oxodecanoyl-CoA + NADH + H+ (R04743, EC 1.1.1.35). Catalysed by 3-hydroxyacyl-CoA dehydrogenase: FGSG_00090.
Step 16: 3-Oxodecanoyl-CoA <=> Octanoyl-CoA + Acetyl-CoA. Octanoyl-CoA + Acetyl-CoA <=> CoA + 3-Oxodecanoyl-CoA (R03778, EC 2.3.1.16). Catalysed by acetyl-CoA acyltransferase 1: FGSG_04243, FGSG_09503.
Step 17: Octanoyl-CoA => trans-Oct-2-enoyl-CoA. Octanoyl-CoA + FAD <=> trans-Oct-2-enoyl-CoA + FADH2 (R03777, EC 1.3.3.6, 1.3.8.7). Catalysed by acyl-CoA oxidase: FGSG_02287; acyl-CoA dehydrogenase: FGSG_05140, FGSG_10950.
Step 18: trans-Oct-2-enoyl-CoA <=> (S)-3-Hydroxyoctanoyl-CoA. (S)-3-Hydroxyoctanoyl-CoA <=> trans-Oct-2-enoyl-CoA + H2O (R04746, EC 4.2.1.17). Catalysed by enoyl-CoA hydratase: FGSG_03244, FGSG_11295, FGSG_13111.
Step 19: (S)-3-Hydroxyoctanoyl-CoA <=> 3-Oxooctanoyl-CoA. (S)-3-Hydroxyoctanoyl-CoA + NAD+ <=> 3-Oxooctanoyl-CoA + NADH + H+ (R04745, EC 1.1.1.35). Catalysed by 3-hydroxyacyl-CoA dehydrogenase: FGSG_00090.
Step 20: 3-Oxooctanoyl-CoA <=> Hexanoyl-CoA + Acetyl-CoA. Hexanoyl-CoA + Acetyl-CoA <=> CoA + 3-Oxooctanoyl-CoA (R04747, EC 2.3.1.16). Catalysed by acetyl-CoA acyltransferase 1: FGSG_04243, FGSG_09503.
Step 21: Hexanoyl-CoA => trans-Hex-2-enoyl-CoA. Hexanoyl-CoA + FAD <=> trans-Hex-2-enoyl-CoA + FADH2 (R04751, EC 1.3.3.6, 1.3.8.5, 1.3.8.7). Catalysed by acyl-CoA oxidase: FGSG_02287; acyl-CoA dehydrogenase: FGSG_05140, FGSG_10950; short-chain 2-methylacyl-CoA dehydrogenase: FGSG_09661.
Step 22: trans-Hex-2-enoyl-CoA <=> (S)-Hydroxyhexanoyl-CoA. (S)-Hydroxyhexanoyl-CoA <=> trans-Hex-2-enoyl-CoA + H2O (R04749, EC 4.2.1.17). Catalysed by enoyl-CoA hydratase: FGSG_03244, FGSG_11295, FGSG_13111.
Step 23: (S)-Hydroxyhexanoyl-CoA <=> 3-Oxohexanoyl-CoA. (S)-Hydroxyhexanoyl-CoA + NAD+ <=> 3-Oxohexanoyl-CoA + NADH + H+ (R04748, EC 1.1.1.35). Catalysed by 3-hydroxyacyl-CoA dehydrogenase: FGSG_00090.
Step 24: 3-Oxohexanoyl-CoA <=> Butanoyl-CoA + Acetyl-CoA. Acetyl-CoA + Butanoyl-CoA <=> CoA + 3-Oxohexanoyl-CoA (R01177, EC 2.3.1.16, 2.3.1.9). Catalysed by acetyl-CoA C-acetyltransferase: FGSG_05087, FGSG_09321; acetyl-CoA acyltransferase 1: FGSG_04243, FGSG_09503.
Step 25: Butanoyl-CoA <=> Crotonoyl-CoA. Butanoyl-CoA + FAD <=> FADH2 + Crotonoyl-CoA (R01175, EC 1.3.3.6, 1.3.8.7). Catalysed by acyl-CoA oxidase: FGSG_02287; acyl-CoA dehydrogenase: FGSG_05140, FGSG_10950; short-chain 2-methylacyl-CoA dehydrogenase: FGSG_09661.
Step 26: Crotonoyl-CoA <=> (S)-3-Hydroxybutanoyl-CoA. (S)-3-Hydroxybutanoyl-CoA <=> Crotonoyl-CoA + H2O (R03026, EC 4.2.1.17). Catalysed by enoyl-CoA hydratase: FGSG_03244, FGSG_11295, FGSG_13111.
Step 27: (S)-3-Hydroxybutanoyl-CoA <=> Acetoacetyl-CoA. (S)-3-Hydroxybutanoyl-CoA + NAD+ <=> Acetoacetyl-CoA + NADH + H+ (R01975, EC 1.1.1.35). Catalysed by 3-hydroxyacyl-CoA dehydrogenase: FGSG_00090.
Step 28: Acetoacetyl-CoA <=> Acetyl-CoA. 2 Acetyl-CoA <=> CoA + Acetoacetyl-CoA (R00238, EC 2.3.1.16, 2.3.1.9). Catalysed by acetyl-CoA C-acetyltransferase: FGSG_05087, FGSG_09321; acetyl-CoA acyltransferase 1: FGSG_04243, FGSG_09503.

[Fatty acid biosynthesis, initiation (module M00082, complete in this genome)]
Step 1: Acetyl-CoA => Malonyl-CoA. ATP + Acetyl-CoA + HCO3- <=> ADP + Orthophosphate + Malonyl-CoA (R00742, EC 6.4.1.2). Catalysed by acetyl-CoA carboxylase / biotin carboxylase 1: FGSG_06580.
Step 2: Malonyl-CoA => Malonyl-[acyl-carrier protein]. Malonyl-CoA + Acyl-carrier protein <=> CoA + Malonyl-[acyl-carrier protein] (R01626, EC 2.3.1.39, 2.3.1.86). Catalysed by [acyl-carrier-protein] S-malonyltransferase: FGSG_13675; fatty acid synthase subunit beta, fungi type: FGSG_05322, FGSG_11656.
Step 3: From the substrate of step 1: Acetyl-CoA => Acetyl-[acyl-carrier protein]. Acetyl-CoA + Acyl-carrier protein <=> CoA + Acetyl-[acyl-carrier protein] (R01624, EC 2.3.1.86). Catalysed by fatty acid synthase subunit beta, fungi type: FGSG_05322, FGSG_11656.
Step 4: Acetyl-[acyl-carrier protein] + Malonyl-[acyl-carrier protein] => Acetoacetyl-[acp]. Reaction R04355 (FGSG_00036, FGSG_05321, FGSG_07226), as in step 1 of module M00083.

[Fatty acid elongation in mitochondria (module M00085, partly present)]
Step 1: Acyl-CoA + Acetyl-CoA => 3-Oxoacyl-CoA. Reaction R00391. No gene is listed for this step.
Step 2: 3-Oxoacyl-CoA => (3S)-3-Hydroxyacyl-CoA. (3S)-3-Hydroxyacyl-CoA + NAD+ <=> 3-Oxoacyl-CoA + NADH + H+ (R01778, EC 1.1.1.35). Catalysed by 3-hydroxyacyl-CoA dehydrogenase: FGSG_00090.
Step 3: (3S)-3-Hydroxyacyl-CoA => trans-2,3-Dehydroacyl-CoA. (3S)-3-Hydroxyacyl-CoA <=> trans-2,3-Dehydroacyl-CoA + H2O (R02685, EC 4.2.1.17). Catalysed by enoyl-CoA hydratase: FGSG_03244, FGSG_11295, FGSG_13111.
Step 4: trans-2,3-Dehydroacyl-CoA => Acyl-CoA. Acyl-CoA + NADP+ <=> trans-2,3-Dehydroacyl-CoA + NADPH + H+ (R07162, EC 1.3.1.38). Catalysed by mitochondrial enoyl-[acyl-carrier protein] reductase / trans-2-enoyl-CoA reductase: FGSG_08521.
Step 5: From the substrate of step 1: Butanoyl-CoA + Acetyl-CoA <=> 3-Oxohexanoyl-CoA. Reaction R01177 (FGSG_05087, FGSG_09321, FGSG_04243, FGSG_09503), as in step 24 of module M00087.
Step 6: 3-Oxohexanoyl-CoA <=> (S)-Hydroxyhexanoyl-CoA. Reaction R04748 (FGSG_00090), as in step 23 of module M00087.
Step 7: (S)-Hydroxyhexanoyl-CoA <=> trans-Hex-2-enoyl-CoA. Reaction R04749 (FGSG_03244, FGSG_11295, FGSG_13111), as in step 22 of module M00087.
Step 8: trans-Hex-2-enoyl-CoA => Hexanoyl-CoA. trans-Hex-2-enoyl-CoA + NADPH + H+ <=> Hexanoyl-CoA + NADP+ (R06985, EC 1.3.1.38). Catalysed by mitochondrial enoyl-[acyl-carrier protein] reductase / trans-2-enoyl-CoA reductase: FGSG_08521.
Step 9: Hexanoyl-CoA + Acetyl-CoA <=> 3-Oxooctanoyl-CoA. Reaction R04747 (FGSG_04243, FGSG_09503), as in step 20 of module M00087.
Step 10: 3-Oxooctanoyl-CoA <=> (S)-3-Hydroxyoctanoyl-CoA. Reaction R04745 (FGSG_00090), as in step 19 of module M00087.
Step 11: (S)-3-Hydroxyoctanoyl-CoA <=> trans-Oct-2-enoyl-CoA. Reaction R04746 (FGSG_03244, FGSG_11295, FGSG_13111), as in step 18 of module M00087.
Step 12: trans-Oct-2-enoyl-CoA => Octanoyl-CoA. Octanoyl-CoA + NADP+ <=> trans-Oct-2-enoyl-CoA + NADPH + H+ (R03776, EC 1.3.1.38). Catalysed by mitochondrial enoyl-[acyl-carrier protein] reductase / trans-2-enoyl-CoA reductase: FGSG_08521.
Step 13: Octanoyl-CoA + Acetyl-CoA <=> 3-Oxodecanoyl-CoA. Reaction R03778 (FGSG_04243, FGSG_09503), as in step 16 of module M00087.
Step 14: 3-Oxodecanoyl-CoA <=> (S)-Hydroxydecanoyl-CoA. Reaction R04743 (FGSG_00090), as in step 15 of module M00087.
Step 15: (S)-Hydroxydecanoyl-CoA <=> trans-Dec-2-enoyl-CoA. Reaction R04744 (FGSG_03244, FGSG_11295, FGSG_13111), as in step 14 of module M00087.
Step 16: trans-Dec-2-enoyl-CoA => Decanoyl-CoA. Decanoyl-CoA + NADP+ <=> trans-Dec-2-enoyl-CoA + NADPH + H+ (R04753, EC 1.3.1.38). Catalysed by mitochondrial enoyl-[acyl-carrier protein] reductase / trans-2-enoyl-CoA reductase: FGSG_08521.
Step 17: Decanoyl-CoA + Acetyl-CoA <=> 3-Oxododecanoyl-CoA. Reaction R04742 (FGSG_04243, FGSG_09503), as in step 12 of module M00087.
Step 18: 3-Oxododecanoyl-CoA <=> (S)-3-Hydroxydodecanoyl-CoA. Reaction R04741 (FGSG_00090), as in step 11 of module M00087.
Step 19: (S)-3-Hydroxydodecanoyl-CoA <=> 2-trans-Dodecenoyl-CoA. Reaction R04170 (FGSG_03244, FGSG_11295, FGSG_13111), as in step 10 of module M00087.
Step 20: 2-trans-Dodecenoyl-CoA => Lauroyl-CoA. Lauroyl-CoA + NADP+ <=> 2-trans-Dodecenoyl-CoA + NADPH + H+ (R03856, EC 1.3.1.38). Catalysed by mitochondrial enoyl-[acyl-carrier protein] reductase / trans-2-enoyl-CoA reductase: FGSG_08521.
Step 21: Lauroyl-CoA + Acetyl-CoA <=> 3-Oxotetradecanoyl-CoA. Reaction R03858 (FGSG_04243, FGSG_09503), as in step 8 of module M00087.
Step 22: 3-Oxotetradecanoyl-CoA <=> (S)-3-Hydroxytetradecanoyl-CoA. Reaction R04739 (FGSG_00090), as in step 7 of module M00087.
Step 23: (S)-3-Hydroxytetradecanoyl-CoA <=> trans-Tetradec-2-enoyl-CoA. Reaction R04740 (FGSG_03244, FGSG_11295, FGSG_13111), as in step 6 of module M00087.
Step 24: trans-Tetradec-2-enoyl-CoA => Tetradecanoyl-CoA. Tetradecanoyl-CoA + NADP+ <=> trans-Tetradec-2-enoyl-CoA + NADPH + H+ (R03989, EC 1.3.1.38). Catalysed by mitochondrial enoyl-[acyl-carrier protein] reductase / trans-2-enoyl-CoA reductase: FGSG_08521.
Step 25: Tetradecanoyl-CoA + Acetyl-CoA <=> 3-Oxopalmitoyl-CoA. Reaction R03991 (FGSG_04243, FGSG_09503), as in step 4 of module M00087.
Step 26: 3-Oxopalmitoyl-CoA <=> (S)-3-Hydroxyhexadecanoyl-CoA. Reaction R04737 (FGSG_00090), as in step 3 of module M00087.
Step 27: (S)-3-Hydroxyhexadecanoyl-CoA <=> trans-Hexadec-2-enoyl-CoA. Reaction R04738 (FGSG_03244, FGSG_11295, FGSG_13111), as in step 2 of module M00087.
Step 28: trans-Hexadec-2-enoyl-CoA => Palmitoyl-CoA. Palmitoyl-CoA + NADP+ <=> trans-Hexadec-2-enoyl-CoA + NADPH + H+ (R01278, EC 1.3.1.38). Catalysed by mitochondrial enoyl-[acyl-carrier protein] reductase / trans-2-enoyl-CoA reductase: FGSG_08521.

[beta-Oxidation, peroxisome, VLCFA (module M00861, partly present)]
Step 1: (6Z,9Z,12Z,15Z,18Z,21Z)-Tetracosahexaenoyl-CoA => (2E,6Z,9Z,12Z,15Z,18Z,21Z)-Tetracosaheptaenoyl-CoA. (6Z,9Z,12Z,15Z,18Z,21Z)-Tetracosahexaenoyl-CoA + Oxygen <=> (2E,6Z,9Z,12Z,15Z,18Z,21Z)-Tetracosaheptaenoyl-CoA + Hydrogen peroxide (R07934, EC 1.3.3.6). Catalysed by acyl-CoA oxidase: FGSG_02287.
Step 2: (2E,6Z,9Z,12Z,15Z,18Z,21Z)-Tetracosaheptaenoyl-CoA => (3R,6Z,9Z,12Z,15Z,18Z,21Z)-3-Hydroxytetracosahexaenoyl-CoA. Reaction R07935. No gene is listed for this step.
Step 3: (3R,6Z,9Z,12Z,15Z,18Z,21Z)-3-Hydroxytetracosahexaenoyl-CoA => (6Z,9Z,12Z,15Z,18Z,21Z)-3-Oxotetracosahexaenoyl-CoA. Reaction R07936. No gene is listed for this step.
Step 4: (6Z,9Z,12Z,15Z,18Z,21Z)-3-Oxotetracosahexaenoyl-CoA => (4Z,7Z,10Z,13Z,16Z,19Z)-Docosahexaenoyl-CoA. (4Z,7Z,10Z,13Z,16Z,19Z)-Docosahexaenoyl-CoA + Acetyl-CoA <=> CoA + (6Z,9Z,12Z,15Z,18Z,21Z)-3-Oxotetracosahexaenoyl-CoA (R07937, EC 2.3.1.16, 2.3.1.176). Catalysed by acetyl-CoA acyltransferase 1: FGSG_04243, FGSG_09503; sterol carrier protein 2: FGSG_10853.
Step 5: New starting compound: (6Z,9Z,12Z,15Z,18Z)-Tetracosapentaenoyl-CoA => (2E,6Z,9Z,12Z,15Z,18Z)-Tetracosahexaenoyl-CoA. (6Z,9Z,12Z,15Z,18Z)-Tetracosapentaenoyl-CoA + Oxygen <=> (2E,6Z,9Z,12Z,15Z,18Z)-Tetracosahexaenoyl-CoA + Hydrogen peroxide (R07950, EC 1.3.3.6). Catalysed by acyl-CoA oxidase: FGSG_02287.
Step 6: (2E,6Z,9Z,12Z,15Z,18Z)-Tetracosahexaenoyl-CoA => (3R,6Z,9Z,12Z,15Z,18Z)-3-Hydroxytetracosapentaenoyl-CoA. Reaction R07951. No gene is listed for this step.
Step 7: (3R,6Z,9Z,12Z,15Z,18Z)-3-Hydroxytetracosapentaenoyl-CoA => (6Z,9Z,12Z,15Z,18Z)-3-Oxotetracosapentaenoyl-CoA. Reaction R07952. No gene is listed for this step.
Step 8: (6Z,9Z,12Z,15Z,18Z)-3-Oxotetracosapentaenoyl-CoA => (4Z,7Z,10Z,13Z,16Z)-Docosapentaenoyl-CoA. (4Z,7Z,10Z,13Z,16Z)-Docosapentaenoyl-CoA + Acetyl-CoA <=> CoA + (6Z,9Z,12Z,15Z,18Z)-3-Oxotetracosapentaenoyl-CoA (R07953, EC 2.3.1.16, 2.3.1.176). Catalysed by acetyl-CoA acyltransferase 1: FGSG_04243, FGSG_09503; sterol carrier protein 2: FGSG_10853.

[Further reactions]
* Hexadecanoic acid => Palmitoyl-CoA. ATP + Hexadecanoic acid + CoA <=> AMP + Palmitoyl-CoA + Diphosphate (R01280, EC 6.2.1.3). Catalysed by long-chain-fatty-acid---CoA ligase: FGSG_01419, FGSG_03363, FGSG_08543.
* Hexadecanoyl-[acp] => 3-Oxostearoyl-[acp]. Hexadecanoyl-[acp] + Malonyl-[acyl-carrier protein] <=> 3-Oxostearoyl-[acp] + Acyl-carrier protein + CO2 (R07762, EC 2.3.1.179, 2.3.1.199). Catalysed by 3-oxoacyl-[acyl-carrier-protein] synthase II: FGSG_07226; fatty acid elongase 3: FGSG_07347.
* 3-Oxostearoyl-[acp] => (3R)-3-Hydroxyoctadecanoyl-[acyl-carrier protein]. 3-Oxostearoyl-[acp] + NADPH + H+ <=> (3R)-3-Hydroxyoctadecanoyl-[acyl-carrier protein] + NADP+ (R07763, EC 1.1.1.100). Catalysed by 3-oxoacyl-[acyl-carrier protein] reductase: FGSG_03438, FGSG_03838, FGSG_04045, FGSG_06029, FGSG_06455, FGSG_09169, FGSG_11198.
* Hexadecanoyl-[acp] => Palmitoyl-CoA. Hexadecanoyl-[acp] + CoA <=> Palmitoyl-CoA + Acyl-carrier protein (R10700, EC 2.3.1.86). Catalysed by fatty acid synthase subunit beta, fungi type: FGSG_05322, FGSG_11656.
* Palmitoyl-CoA => Hexadecanoic acid. Palmitoyl-CoA + H2O <=> CoA + Hexadecanoic acid (R01274, EC 3.1.2.22). Catalysed by palmitoyl-protein thioesterase: FGSG_04980.
* Palmitoyl-CoA => 3-Oxostearoyl-CoA. Malonyl-CoA + Palmitoyl-CoA <=> 3-Oxostearoyl-CoA + CoA + CO2 (R07758, EC 2.3.1.199). Catalysed by fatty acid elongase 3: FGSG_07347.
* 3-Oxostearoyl-CoA => 3-Hydroxyoctadecanoyl-CoA. 3-Oxostearoyl-CoA + NADPH + H+ <=> 3-Hydroxyoctadecanoyl-CoA + NADP+ (R07759, EC 1.1.1.330). Catalysed by 17beta-estradiol 17-dehydrogenase / very-long-chain 3-oxoacyl-CoA reductase: FGSG_05670.
* 3-Hydroxyoctadecanoyl-CoA => (2E)-Octadecenoyl-CoA. 3-Hydroxyoctadecanoyl-CoA <=> (2E)-Octadecenoyl-CoA + H2O (R07760, EC 4.2.1.134). Catalysed by very-long-chain (3R)-3-hydroxyacyl-CoA dehydratase: FGSG_07304, FGSG_12648.
* (2E)-Octadecenoyl-CoA => Stearoyl-CoA. (2E)-Octadecenoyl-CoA + NADPH + H+ <=> Stearoyl-CoA + NADP+ (R07761, EC 1.3.1.93). Catalysed by very-long-chain enoyl-CoA reductase: FGSG_00629.
* Links Stearoyl-CoA and Oleoyl-CoA. Stearoyl-CoA + 2 Ferrocytochrome b5 + Oxygen + 2 H+ <=> Oleoyl-CoA + 2 Ferricytochrome b5 + 2 H2O (R02222, EC 1.14.19.1). Catalysed by stearoyl-CoA desaturase (Delta-9 desaturase): FGSG_06184.
* Links Oleoyl-CoA and Linoleoyl-CoA. Oleoyl-CoA + 2 Ferrocytochrome b5 + Oxygen + 2 H+ <=> Linoleoyl-CoA + 2 Ferricytochrome b5 + 2 H2O (R11043, EC 1.14.19.6). Catalysed by omega-6 fatty acid desaturase / acyl-lipid omega-6 desaturase (Delta-12 desaturase): FGSG_05784.
* Linoleoyl-CoA => (9Z,12Z,15Z)-Octadecatrienoyl-CoA. Linoleoyl-CoA + 2 Ferrocytochrome b5 + Oxygen + 2 H+ <=> (9Z,12Z,15Z)-Octadecatrienoyl-CoA + 2 Ferricytochrome b5 + 2 H2O (R12205, EC 1.14.19.-). Catalysed by bifunctional Delta-12/omega-3 fatty acid desaturase: FGSG_07890.
* Malonate => Malonyl-CoA. ATP + Malonate + CoA <=> AMP + Diphosphate + Malonyl-CoA (R12300, EC 6.2.1.76, 6.2.1.-). Catalysed by malonyl-CoA/methylmalonyl-CoA synthetase: FGSG_00287, FGSG_02303, FGSG_07659, FGSG_12922.

[Modules complete in this genome]
* beta-Oxidation, acyl-CoA synthesis (M00086)
* Fatty acid elongation in endoplasmic reticulum (M00415)
* Fatty acid biosynthesis, initiation (M00082)
* Fatty acid biosynthesis, elongation (M00083)
* beta-Oxidation (M00087)
